One subsystem of AGORA2 Bacillus cereus BAG1X2 2, a genome-scale metabolic model of Bacillus cereus BAG1X2 2, version 2.01: 14 reactions and 29 genes.

reaction | equation | compartment | EC | gene rule | PMID
L-arabinitol:NADP oxidoreductase | L-arabinitol + NADP+ <-> L-arabinose + H+ + NADPH | cytosol | 1.1.1.21 | ICK_RS02100 or ICK_RS07155 or ICK_RS26245 | -
L-arabinose isomerase | L-arabinose <-> L-Ribulose | cytosol | 5.3.1.4 | ICK_RS16915 or ICK_RS12705 or ICK_RS11615 or ICK_RS29985 | -
2-dehydro-3-deoxygluconokinase | 2-Dehydro-3-deoxy-D-gluconate + ATP -> 2-Dehydro-3-deoxy-D-gluconate 6-phosphate + ADP + H+ | cytosol | 2.7.1.178, 2.7.1.45 | ICK_RS23555 | -
D ribose aldose ketose isomerase | D-ribose <-> D-ribulose | cytosol | - | ICK_RS21215 | -
GDP-L-gulose-epimerase | GDP-L-gulose <-> GDP-L-galactose | cytosol | - | ICK_RS28175 | -
GDP-L-galactose phosphorylase | phosphate + GDP-L-galactose <-> D-galactopyranose 1-phosphate + GDP + H+ | cytosol | - | WP_016082249.1 | -
L-Galactono-1,4-lactone:oxygen 3-oxidoreductase | L-Galactono-1,4-lactone + O2 <-> L-ascorbate + Hydrogen peroxide + H+ | cytosol | - | WP_016082576.1 or WP_016081677.1 | -
D-Galactono-1,4-lactone hydroxyacylhydrolase | gamma-D-Galactonolactone + H2O <-> D-Galactonate + H+ | cytosol | - | WP_016079517.1 | -
ATP:D-galacturonate 1-phosphotransferase | ATP + D-Galacturonate <-> ADP + D-Galacturonate 1-phosphate | cytosol | - | WP_016081094.1 or WP_000537080.1 or ICK_RS12565 or WP_016081135.1 or ICK_RS12330 | -
L-ribulose-5-phosphate 3-epimerase | L-Ribulose 5-phosphate <-> L-Xylulose 5-phosphate | cytosol | 5.1.3.22, 5.-.-.- | 1053174.3.1710_38.peg | -
UDP galactose:undecaprenyl-phosphate galactose phosphotransferase | Undecaprenyl phosphate + UDP-D-galactose(2-) <-> alpha-D-Galactosyl-diphosphoundecaprenol + UMP | cytosol | - | ICK_RS19535 or ICK_RS01175 or WP_016082220.1 | -
UDP-N-acetyl-D-glucosaminuronate 4-epimerase | UDP-N-acetyl-D-glucosaminouronate <-> UDP-N-acetyl-D-galactosaminuronic acid | cytosol | - | ICK_RS28175 | -
UDPglucoseNAD+ oxidoreductase | H2O + 2 NAD+ + UDPglucose <-> 3 H+ + 2 NADH + UDP-D-glucuronate | cytosol | 1.1.1.22 | ICK_RS24900 or ICK_RS01215 or ICK_RS01555 or ICK_RS28180 | -
xylose isomerase | aldehydo-D-xylose <-> D-xylulose | cytosol | 5.3.1.5 | ICK_RS02930 or WP_016079893.1 | -

Genes: ICK_RS02100, ICK_RS07155, ICK_RS26245, ICK_RS16915, ICK_RS12705, ICK_RS11615, ICK_RS29985, ICK_RS23555, ICK_RS21215, WP_016082249.1, ICK_RS28175, WP_016082576.1, WP_016081677.1, WP_016079517.1, WP_016081094.1, WP_000537080.1, ICK_RS12565, WP_016081135.1, ICK_RS12330, 1053174.3.1710_38.peg, ICK_RS19535, ICK_RS01175, WP_016082220.1, ICK_RS24900, ICK_RS01215, ICK_RS01555, ICK_RS28180, ICK_RS02930, WP_016079893.1

Subsystem: Pentose and glucuronate interconversions